A KEGG organism pathway
Organism: Aeropyrum camini (Prokaryotes > Archaea > Thermoproteota > Aeropyrum)
Genes are placed on KEGG's reference pathway by orthology. The organism may not use every step.
Only part of this genome's gene assignments is listed here.

## Reactions
  Sulfate => Adenylyl sulfate. ATP + Sulfate <=> Diphosphate + Adenylyl sulfate (R00529, EC 2.7.7.4). Catalysed by sulfate adenylyltransferase: sat (ACAM_0753).
  Adenylyl sulfate => 3'-Phosphoadenylyl sulfate. ATP + Adenylyl sulfate <=> ADP + 3'-Phosphoadenylyl sulfate (R00509, EC 2.7.1.25). Catalysed by adenylylsulfate kinase: cysC (ACAM_0750).
  Links Tetrathionate and Thiosulfate. Tetrathionate + 2 e- <=> 2 Thiosulfate (R10150). Catalysed by tetrathionate reductase subunit B: ACAM_1634.

The pathway described above: Sulfur cycle - Aeropyrum camini
KEGG pathway acj01320
Class: Pathway map

Sulfur is one of the six most common chemical elements CHNOPS that constitute living organisms. This map shows a biogeochemical cycle of sulfur compounds and how different microorganisms are responsible for chemical transformations under different environments including atmospheric, hydrospheric and lithospheric environments. Details of chemical reactions and responsible enzymes are shown in map00920 for Sulfur metabolism. Here chemical transformations are represented by KEGG modules, including sulfur reduction from elemental sulfur to hydrogen sulfide by sulfur-reducing bacteria and archaea, sulfide oxidation from hydrogen sulfide to elemental sulfur by sulfur-oxidizing phototrophs, sulfur oxidataion from thiosulfate to sulfate by sulfur-oxidizing chemotrophs, dissimilatory sulfate reduction by sulfate-reducing bacteria and archaea, and assimilatory sulfate reduction by both prokaryotes and eukaryotes excluding animals.
